AGORA2 Kocuria rhizophila DC2201: Thiamine metabolism
Organism: Kocuria rhizophila DC2201
10 reactions and 9 genes.
Reactions are grouped by the subsystem they have in other AGORA2 strains.

1. Glycine oxidase (GLYO), EC 1.4.3.19
   Glycine + O2 -> Hydrogen peroxide + Iminoglycine  (cytoplasm)
   Genes: 378753.5.430.peg

2. Thiazole synthase (DXYTST)
   1-deoxy-D-xylulose 5-phosphate + Iminoglycine + Thiocarboxy-[ThiS protein] <-> 2-[(2R,5Z)-2-Carboxy-4-methylthiazol-5(2H)-ylidene]ethyl phosphate + 2 H2O + H+ + [ThiS protein]  (cytoplasm)
   Genes: 378753.5.428.peg

3. GLYO1 (GLYO1i)
   Glycine + H2O + O2 -> glyoxylate + Hydrogen peroxide + Ammonium  (cytoplasm)
   Genes: g.1142.peg.1071

4. hydroxymethylpyrimidine kinase (ATP) (HMPK1), EC 2.7.1.49
   4-Amino-5-hydroxymethyl-2-methylpyrimidine + ATP -> 4-Amino-2-methyl-5-phosphomethylpyrimidine + ADP + H+  (cytoplasm)
   Genes: 378753.3.peg.1097

5. phosphomethylpyrimidine kinase (PMPK), EC 2.7.4.7
   4-Amino-2-methyl-5-phosphomethylpyrimidine + ATP -> 2-Methyl-4-amino-5-hydroxymethylpyrimidine diphosphate + ADP  (cytoplasm)
   Genes: 378753.5.1112_18.peg

6. thiamine-phosphate diphosphorylase (TMPPP), EC 2.5.1.3
   2-Methyl-4-amino-5-hydroxymethylpyrimidine diphosphate + 4-Methyl-5-(2-phosphoethyl)-thiazole + H+ -> Diphosphate + Thiamin monophosphate  (cytoplasm)
   Genes: 378753.3.peg.431

7. thiamine-phosphate kinase (TMPK), EC 2.7.4.16
   ATP + Thiamin monophosphate -> ADP + Thiamine diphosphate  (cytoplasm)
   Genes: g.1142.peg.564

8. Thiamine-phosphate diphosphorylase (TMPPP_1)
   2-Methyl-4-amino-5-hydroxymethylpyrimidine diphosphate + 4-Methyl-5-[2-(phosphonooxy)ethyl]-1,3-thiazole-2-carboxylate + 2 H+ <-> CO2 + Diphosphate + Thiamin monophosphate  (cytoplasm)
   Genes: 378753.5.431_5.peg

9. thiazole phosphate synthesis (THZPSN)
   ATP + L-cysteine + 1-deoxy-D-xylulose 5-phosphate + L-tyrosine -> 4-Hydroxy-benzyl alcohol + 4-Methyl-5-(2-phosphoethyl)-thiazole + L-alanine + AMP + CO2 + H2O + H+ + Diphosphate  (cytoplasm)
   Genes: 378753.3.peg.428

10. Thiamin Pyrophosphokinase (Ec 2.7.6.2) (TMDPK)
   ATP + Thiamin -> AMP + H+ + Thiamine diphosphate  (cytoplasm)